Flavonoid, isoflavonoid, and polyphenol metabolism in Enterococcus faecalis TX4000
Subsystem of AGORA2 Enterococcus faecalis TX4000, a genome-scale metabolic model of Enterococcus faecalis TX4000, version 2.01. It holds 18 reactions and 20 genes.

1. S-Adenosyl-L-methionine:zymosterol C-methyltransferase (AMZMT)
   S-Adenosyl-L-methionine + zymosterol ⇌ S-Adenosyl-L-homocysteine + Fecosterol + H+  (cytosol)
   Genes: WP_002384508.1 or HMPREF9496_RS11805

2. S-Adenosyl-L-methionine: Cycloartenol Methyltransferase (CARTNLMT)
   S-Adenosyl-L-methionine + Cycloartenol ⇌ 24-Methylenecycloartanol + S-Adenosyl-L-homocysteine + H+  (cytosol)
   Genes: WP_002384508.1 or HMPREF9496_RS11805

3. S-adenosyl-L-methionine:16-methoxy-2,3-dihydro-3-hydroxytabersonine N-methyltransferase (MDHHTMT)
   16-Methoxy-2,3-dihydro-3-hydroxytabersonine + S-Adenosyl-L-methionine ⇌ S-Adenosyl-L-homocysteine + Deacetoxyvindoline + H+  (cytosol)
   Genes: HMPREF9496_RS13275 or WP_002287874.1

4. S-Adenosyl-L-methionine:5,7,4-trihydroxyflavone 4-O-methyltransferase (SMTHFMT)
   S-Adenosyl-L-methionine + Apigenin ⇌ Acacetin + S-Adenosyl-L-homocysteine + H+  (cytosol)
   Genes: HMPREF9496_RS14230 or WP_002389616.1

5. Deoxylimonate A-ring-lactonohydrolase (DOLH)
   Deoxylimonate + H2O ⇌ Deoxylimononic acid D-ring-lactone + H+  (cytosol)
   Genes: WP_002384814.1 or HMPREF9496_RS04330 or HMPREF9496_RS14620

6. hydroxycinnamoyl-CoA:anthocyanidin 3,5-diglucoside 5-O-glucoside-6-O-hydroxycinnamoyltransferase (HCCOAHCLT)
   Caffeoyl-CoA + Pelargonidin 3,5-di-beta-D-glucoside ⇌ CoA + H+ + Pelargonidin 3-glucoside 5-caffeoylglucoside  (cytosol)
   Genes: HMPREF9496_RS10195

7. hydroxycinnamoyl-CoA:anthocyanidin 3,5-diglucoside 5-O-glucoside-6-O-hydroxycinnamoyltransferase (HCCOAHCMLT)
   Caffeoyl-CoA + Delphinidin 3,5-diglucoside ⇌ CoA + Delphinidin 3-glucoside 5-caffoyl-glucoside + H+  (cytosol)
   Genes: HMPREF9496_RS10195

8. hydroxycinnamoyl-CoA:anthocyanidin 3,5-diglucoside 5-O-glucoside-6-O-hydroxycinnamoyltransferase (HCCOAHCT)
   4-coumaroyl-CoA(4-) + Pelargonidin 3,5-di-beta-D-glucoside ⇌ Pelargonidin 3-O-beta-D-glucoside 5-O-(6-coumaroyl-beta-D-glucoside) + CoA  (cytosol)
   Genes: HMPREF9496_RS10195

9. hydroxycinnamoyl-CoA:anthocyanidin 3,5-diglucoside 5-O-glucoside-6-O-hydroxycinnamoyltransferase (HCLCOAHCT)
   4-coumaroyl-CoA(4-) + Delphinidin 3,5-diglucoside ⇌ Delphinidin 3-O-beta-D-glucoside 5-O-(6-coumaroyl-beta-D-glucoside) + CoA  (cytosol)
   Genes: HMPREF9496_RS10195

10. hydroxycinnamoyl-CoA:anthocyanidin 3,5-diglucoside 5-O-glucoside-6-O-hydroxycinnamoyltransferase (HCMLCOAHCLT)
   Caffeoyl-CoA + Cyanin ⇌ Cyanidin 3-glucoside 5-caffeoylglucoside + CoA + H+  (cytosol)
   Genes: HMPREF9496_RS10195

11. hydroxycinnamoyl-CoA:anthocyanidin 3,5-diglucoside 5-O-glucoside-6-O-hydroxycinnamoyltransferase (HCMLCOAHCT)
   4-coumaroyl-CoA(4-) + Cyanin ⇌ Cyanidin 3-O-beta-D-glucoside 5-O-(6-coumaroyl-beta-D-glucoside) + CoA  (cytosol)
   Genes: HMPREF9496_RS10195

12. (R)-mandelate:NAD+ 2-oxidoreductase (MNDLTOR)
   NAD+ + (R)-Mandelate ⇌ Benzoylformate + H+ + NADH  (cytosol)
   Genes: WP_002377801.1 or HMPREF9496_RS12590

13. (R)-(+)-Citronellal:NAD+ Oxidoreductase (RCTRNLOR)
   H2O + NAD+ + (R)-(+)-Citronellal ⇌ Citronellate + 2 H+ + NADH  (cytosol)
   Genes: HMPREF9496_RS12590 or WP_002377801.1

14. (S)-(-)-Citronellal:NAD+ Oxidoreductase (SCTRNLOR)
   H2O + NAD+ + (S)-3,7-Dimethyloct-6-enal ⇌ Citronellate + 2 H+ + NADH  (cytosol)
   Genes: WP_002377801.1 or HMPREF9496_RS12590

15. thiomorpholine-3-carboxylate:NADP+ 5,6-oxidoreductase (TMCOR)
   NADP+ + Thiomorpholine 3-carboxylate ⇌ 3,4-Dehydrothiomorpholine-3-carboxylate + H+ + NADPH  (cytosol)
   Genes: WP_002360528.1 or WP_002357432.1

16. thiomorpholine-3-carboxylate:NAD+ 5,6-oxidoreductase (TMRPNCOR)
   NAD+ + Thiomorpholine 3-carboxylate ⇌ 3,4-Dehydrothiomorpholine-3-carboxylate + H+ + NADH  (cytosol)
   Genes: WP_002357432.1 or WP_002360528.1

17. violaxanthin-neoxanthin isomerase (epoxide-opening) (VXNTHNNI)
   Violaxanthin ⇌ Neoxanthin  (cytosol)
   Genes: WP_002362550.1 or WP_002358330.1 or HMPREF9496_RS14270 or WP_002362834.1 or WP_002359138.1 or WP_002388317.1

18. violaxanthin-neoxanthin isomerase (epoxide-opening) (VXTHNNXI)
   9-cis-Neoxanthin ⇌ 9-cis-Violaxanthin  (cytosol)
   Genes: WP_002362550.1 or WP_002358330.1 or HMPREF9496_RS14270 or WP_002359138.1 or WP_002362834.1 or WP_002388317.1

Genes: WP_002384508.1, HMPREF9496_RS11805, WP_002384814.1, HMPREF9496_RS04330, HMPREF9496_RS14620, HMPREF9496_RS10195, HMPREF9496_RS13275, WP_002287874.1, WP_002377801.1, HMPREF9496_RS12590, HMPREF9496_RS14230, WP_002389616.1, WP_002360528.1, WP_002357432.1, WP_002362550.1, WP_002358330.1, HMPREF9496_RS14270, WP_002362834.1, WP_002359138.1, WP_002388317.1